Model Exported from COBRA Toolbox (emilpaulitz/PCM): MetaCyc:pyrimidine deoxyribonucleotide phosphorylation
Organism: Arabidopsis thaliana
3 reactions and 3 genes.

1. ATP:dCDP phosphotransferase (R02326), EC 2.7.4.6
   Adenosine 5-triphosphate + H+, proton + dCDP ⇌ Adenosine 5-diphosphate + dCTP  (chloroplast)
   Genes: NDPK3 [At4g11010] or NDPK2 [At5g63310] or AT4G23900 [At4g23900]

2. ATP:dTDP phosphotransferase (R02093), EC 2.7.4.6
   Adenosine 5-triphosphate + H+, proton + dTDP ⇌ Adenosine 5-diphosphate + dTTP  (chloroplast)
   Genes: NDPK3 [At4g11010] or NDPK2 [At5g63310] or AT4G23900 [At4g23900]

3. ATP:dTMP phosphotransferase (R02094), EC 2.7.4.12, 2.7.4.9
   Adenosine 5-triphosphate + H+, proton + dTMP → Adenosine 5-diphosphate + dTDP  (chloroplast)
   Note: Imported from aragem model, gpr from Uniprot